Inorganic polyphosphates metabolism in an organism or community that the file does not name
Subsystem of SRR9219910.asm1 (Gibbons-Lab/2021_microbiome_course_data), a genome-scale metabolic model of an organism or community that the file does not name. It holds 3 reactions and 2 genes.
The model file names no subsystems; reactions are grouped by the subsystem or pathway that their identifiers have in BiGG, VMH, KEGG or MetaCyc, so a group may be only a fragment of its pathway.

1. Inorganic diphosphatase (IDPh_1)
   H2O + Diphosphate → 2 Phosphate + H+  (cytosol)
   Genes: k141_209_94

2. Polyphosphate utilization  GDP dependent (PPK50_B)
   47 GDP + Polyphosphate 50 → 47 GTP + Inorganic triphosphate  (cytosol)
   Genes: k141_101_20

3. Polyphosphate kinase  PolyP synthesis (PPK50r)
   47 ATP + Inorganic triphosphate ⇌ 47 ADP + Polyphosphate 50  (cytosol)
   Genes: k141_101_20

Genes: k141_209_94, k141_101_20